Aminobenzoate degradation in Lactobacillus plantarum (strain ATCC BAA-793 / NCIMB 8826 / WCFS1)
Subsystem of Path2Models BMID000000141951, a genome-scale metabolic model of Lactobacillus plantarum (strain ATCC BAA-793 / NCIMB 8826 / WCFS1). It holds 2 reactions and 3 genes.
The model assigns no subsystems; reactions are grouped by the KEGG pathway of their KEGG reaction, so a group may be only a fragment of its pathway. Arrows are two-way because the pipeline did not curate directions.

1. Benzoyl phosphate phosphohydrolase (MNXR59251_i), EC 3.6.1.7
   H2O + Benzoyl phosphate <=> 2 H(+) + benzoate + phosphate  (intracellular)
   Genes: lp_1554
   KEGG R01421

2. R07833 (MNXR60528_i), EC 2.3.1.-
   CoA + 3-hydroxy-5- oxohexanoyl-CoA <=> acetyl-CoA(4-) + (S)-3-hydroxybutanoyl-CoA(4-)  (intracellular)
   Genes: lp_1797 or lp_2840
   KEGG R07833

Genes: lp_1554, lp_1797, lp_2840